One subsystem of JX_bin_9_pep (JianfengLiu1/Biohydrogen_GEMs_iMeta), a genome-scale metabolic model of an organism or community that the file does not name: 65 reactions and 40 genes.
The model file names no subsystems; reactions are grouped by the subsystem or pathway that their identifiers have in BiGG, VMH, KEGG or MetaCyc, so a group may be only a fragment of its pathway.

- 4-amino-4-deoxychorismate → 4-Aminobenzoate + H+ + Pyruvate in the cytosol. 4-aminobenzoate synthase (EC 4.1.3.38), encoded by JX_bin_9_GM000058.
- 4-Aminobenzoate + 6-hydroxymethyl-dihydropterin pyrophosphate → Dihydropteroate + Diphosphate in the cytosol. Dihydropteroate synthase (EC 2.5.1.15), encoded by JX_bin_9_GM000788.
- ATP + Dihydropteroate + L-Glutamate → ADP + 7,8-Dihydrofolate + H+ + Phosphate in the cytosol. Dihydrofolate synthase (EC 6.3.2.12, 6.3.2.17), encoded by JX_bin_9_GM001190.
- 7,8-Dihydrofolate + H+ + NADPH ⇌ NADP+ + 5,6,7,8-Tetrahydrofolate in the cytosol. Dihydrofolate reductase (EC 1.5.1.3), encoded by JX_bin_9_GM000917 or JX_bin_9_GM001159.
- Glyceraldehyde 3-phosphate + H+ + Pyruvate → CO2 + 1-deoxy-D-xylulose 5-phosphate in the cytosol. 1-deoxy-D-xylulose 5-phosphate synthase (EC 2.2.1.7), encoded by JX_bin_9_GM001330.
- 1-deoxy-D-xylulose 5-phosphate + H+ + NADPH → 2-C-methyl-D-erythritol 4-phosphate + NADP+ in the cytosol. 1-deoxy-D-xylulose reductoisomerase (EC 1.1.1.267), encoded by JX_bin_9_GM001289.
- 2-C-methyl-D-erythritol 4-phosphate + CTP + H+ → 4-(cytidine 5'-diphospho)-2-C-methyl-D-erythritol + Diphosphate in the cytosol. 2-C-methyl-D-erythritol 4-phosphate cytidylyltransferase (EC 2.7.7.60), encoded by JX_bin_9_GM000966.
- 4-(cytidine 5'-diphospho)-2-C-methyl-D-erythritol + ATP → 2-phospho-4-(cytidine 5'-diphospho)-2-C-methyl-D-erythritol + ADP + H+ in the cytosol. 4-(cytidine 5'-diphospho)-2-C-methyl-D-erythritol kinase (EC 2.7.1.148), encoded by JX_bin_9_GM000547.
- 2-phospho-4-(cytidine 5'-diphospho)-2-C-methyl-D-erythritol → 2-C-methyl-D-erythritol 2,4-cyclodiphosphate + CMP in the cytosol. 2-C-methyl-D-erythritol 2,4-cyclodiphosphate synthase (EC 4.6.1.12), encoded by JX_bin_9_GM001280.
- 1-deoxy-D-xylulose 5-phosphate + NAD+ + O-Phospho-4-hydroxy-L-threonine → CO2 + 2 H2O + H+ + NADH + Pyridoxine 5'-phosphate + Phosphate in the cytosol. Pyridoxine 5'-phosphate synthase, encoded by JX_bin_9_GM000868 or (JX_bin_9_GM000432 and JX_bin_9_GM000868).
- NAD+ + Pyridoxine 5'-phosphate → H+ + NADH + Pyridoxal 5'-phosphate in the cytosol. Pyridoxine 5'-phosphate oxidase (anaerboic, no gene assigned.
- D-Alanine + Pyridoxal 5'-phosphate → Pyridoxamine 5'-phosphate + Pyruvate in the cytosol. D-alanine transaminase, encoded by JX_bin_9_GM000459.
- H2O + O2 + Pyridoxamine 5'-phosphate → Hydrogen peroxide + Ammonium + Pyridoxal 5'-phosphate in the cytosol. Pyridoxamine 5'-phosphate oxidase (EC 1.4.3.5), no gene assigned.
- L-Alanine + Pyridoxal 5'-phosphate → Pyridoxamine 5'-phosphate + Pyruvate in the cytosol. Alanine transaminase, encoded by JX_bin_9_GM000459.
- 2-Demethylmenaquinol 8 + S-Adenosyl-L-methionine → S-Adenosyl-L-homocysteine + H+ + Menaquinol 8 in the cytosol. S-adenosylmethione:2-demthylmenaquinole methyltransferase (menaquinone 8) (EC 2.1.1.163), encoded by JX_bin_9_GM000180.
- L-Aspartate + H+ → Beta-Alanine + CO2 in the cytosol. Aspartate 1-decarboxylase (EC 4.1.1.11, 4.1.1.15), encoded by JX_bin_9_GM000376.
- Beta-Alanine + ATP + (R)-Pantoate → AMP + H+ + (R)-Pantothenate + Diphosphate in the cytosol. Pantothenate synthase (EC 6.3.2.1), encoded by JX_bin_9_GM000377.
- ATP + (R)-Pantothenate → D-4'-Phosphopantothenate + ADP + H+ in the cytosol. Pantothenate kinase (EC 2.7.1.33), no gene assigned.
- D-4'-Phosphopantothenate + CTP + L-Cysteine → N-((R)-4-Phosphopantothenoyl)-L-cysteine + CMP + H+ + Diphosphate in the cytosol. Phosphopantothenate-cysteine ligase (EC 6.3.2.5), encoded by JX_bin_9_GM000491.
- N-((R)-4-Phosphopantothenoyl)-L-cysteine + H+ → CO2 + Pantetheine 4'-phosphate in the cytosol. Phosphopantothenoylcysteine decarboxylase (EC 4.1.1.36), encoded by JX_bin_9_GM000491.
- ATP + H+ + Pantetheine 4'-phosphate → Dephospho-CoA + Diphosphate in the cytosol. Pantetheine-phosphate adenylyltransferase (EC 2.7.7.3), encoded by JX_bin_9_GM000288.
- ATP + Dephospho-CoA → ADP + CoA + H+ in the cytosol. Dephospho-CoA kinase (EC 2.7.1.24), no gene assigned.
- H+ + O-Succinylbenzoyl-CoA → 1,4-dihydroxy-2-napthoyl-CoA + H2O in the cytosol. 1,4-dihydroxy-2-napthoyl-CoA synthase, no gene assigned.
- 1,4-dihydroxy-2-napthoyl-CoA + H2O → CoA + 1,4-Dihydroxy-2-naphthoate + H+ in the cytosol. 1,4-dihydroxy-2-napthoyl-CoA thioesterase, no gene assigned.
- 1-hydroxy-2-methyl-2-(E)-butenyl 4-diphosphate + H+ + NADH → Dimethylallyl diphosphate + H2O + NAD+ in the cytosol. 1-hydroxy-2-methyl-2-(E)-butenyl 4-diphosphate reductase (dmpp) (EC 1.17.1.2), encoded by JX_bin_9_GM000406 or JX_bin_9_GM001003.
- Dimethylallyl diphosphate + Isopentenyl diphosphate → Geranyl diphosphate + Diphosphate in the cytosol. Dimethylallyltranstransferase (EC 2.5.1.1), encoded by JX_bin_9_GM001007.
- Geranyl diphosphate + Isopentenyl diphosphate → Farnesyl diphosphate + Diphosphate in the cytosol. Geranyltranstransferase (EC 2.5.1.10), encoded by JX_bin_9_GM001007.
- Farnesyl diphosphate + 8 Isopentenyl diphosphate + H+ → 8 Diphosphate + Undecaprenyl diphosphate in the cytosol. Undecaprenyl diphosphate synthase (EC 2.5.1.31), encoded by JX_bin_9_GM001389.
- D-Erythrose 4-phosphate + H2O + NAD+ ⇌ 4-Phospho-D-erythronate + 2 H+ + NADH in the cytosol. Erythrose 4-phosphate dehydrogenase (EC 1.2.1.72), encoded by JX_bin_9_GM000063.
- 4-Phospho-D-erythronate + NAD+ ⇌ H+ + NADH + 2-Oxo-3-hydroxy-4-phosphobutanoate in the cytosol. Erythronate 4-phosphate (4per) dehydrogenase (EC 1.1.1.290), encoded by JX_bin_9_GM000885 or JX_bin_9_GM001211.
- L-Glutamate + 2-Oxo-3-hydroxy-4-phosphobutanoate ⇌ 2-Oxoglutarate + O-Phospho-4-hydroxy-L-threonine in the cytosol. O-Phospho-4-hydroxy-L-threonine:2-oxoglutarate aminotransferase (EC 2.6.1.52), encoded by JX_bin_9_GM001210.
- H2O + O-Phospho-4-hydroxy-L-threonine → 4-Hydroxy-L-threonine + Phosphate in the cytosol. 4-Hydroxy-L-threonine synthase (EC 4.2.3.1), encoded by JX_bin_9_GM001202.
- ATP + GDP → AMP + H+ + Guanosine 3',5'-bis(diphosphate) in the cytosol. GDP diphosphokinase (EC 2.7.6.5), encoded by JX_bin_9_GM000603 or JX_bin_9_GM001172.
- H2O + Guanosine 3',5'-bis(diphosphate) → GDP + Diphosphate in the cytosol. Guanosine-3',5'-bis(diphosphate) 3'-diphosphatase (EC 3.1.7.2), encoded by JX_bin_9_GM000603 or JX_bin_9_GM000938.
- GTP + H2O → 2-Amino-4-hydroxy-6-(erythro-1,2,3-trihydroxypropyl)dihydropteridine triphosphate + Formate + H+ in the cytosol. GTP cyclohydrolase I (EC 3.5.4.16), encoded by JX_bin_9_GM000880.
- 2-Amino-4-hydroxy-6-(erythro-1,2,3-trihydroxypropyl)dihydropteridine triphosphate + H2O → Dihydroneopterin monophosphate + H+ + Diphosphate in the cytosol. Dihydroneopterin triphosphate pyrophosphatase (EC 3.6.1.67), encoded by JX_bin_9_GM000925.
- Dihydroneopterin monophosphate + H2O → Dihydroneopterin + Phosphate in the cytosol. Dihydroneopterin monophosphate dephosphorylase (EC 3.6.1.-), encoded by JX_bin_9_GM000925.
- Dihydroneopterin ⇌ 6-hydroxymethyl dihydropterin + Glycolaldehyde in the cytosol. Dihydroneopterin aldolase reversible (EC 4.1.2.25), no gene assigned.
- 6-hydroxymethyl dihydropterin + ATP → 6-hydroxymethyl-dihydropterin pyrophosphate + AMP + H+ in the cytosol. 6-hydroxymethyl-dihydropterin pyrophosphokinase (EC 2.7.6.3), encoded by JX_bin_9_GM000213.
- ATP + GTP → AMP + Guanosine 3'-diphosphate 5'-triphosphate + H+ in the cytosol. GTP diphosphokinase (EC 2.7.6.5), encoded by JX_bin_9_GM000603 or JX_bin_9_GM001172.
- Guanosine 3'-diphosphate 5'-triphosphate + H2O → GTP + Diphosphate in the cytosol. Guanosine 3'-diphosphate 5'-triphosphate 3'-diphosphatase (EC 3.1.7.2), encoded by JX_bin_9_GM000603 or JX_bin_9_GM000938.
- 1-hydroxy-2-methyl-2-(E)-butenyl 4-diphosphate + H+ + NADH → H2O + Isopentenyl diphosphate + NAD+ in the cytosol. 1-hydroxy-2-methyl-2-(E)-butenyl 4-diphosphate reductase (ipdp) (EC 1.17.1.2), encoded by JX_bin_9_GM000406 or JX_bin_9_GM001003.
- Lipoyl-AMP → AMP + Lipoate (protein bound) in the cytosol. Lipoyl-adenylate protein ligase, encoded by JX_bin_9_GM000833.
- 3-Methyl-2-oxobutanoate + H2O + 5,10-Methylenetetrahydrofolate → 2-Dehydropantoate + 5,6,7,8-Tetrahydrofolate in the cytosol. 3-methyl-2-oxobutanoate hydroxymethyltransferase (EC 2.1.2.11), encoded by JX_bin_9_GM000909.
- 2-Dehydropantoate + H+ + NADPH → NADP+ + (R)-Pantoate in the cytosol. 2-dehydropantoate 2-reductase (EC 1.1.1.169), no gene assigned.
- H2O + NAD+ → AMP + 2 H+ + NMN in the cytosol. NAD diphosphatase (EC 3.6.1.22, 3.6.1.9), encoded by JX_bin_9_GM000296.
- ATP + NAD+ → ADP + H+ + NADP+ in the cytosol. NAD kinase (EC 2.7.1.23), encoded by JX_bin_9_GM000867.
- ATP + Deamino-NAD+ + Ammonium → AMP + H+ + NAD+ + Diphosphate in the cytosol. NAD synthase (nh3) (EC 6.3.1.5, 6.3.5.1), encoded by JX_bin_9_GM000232.
- ATP + Thiamin → ADP + H+ + Thiamin monophosphate in the cytosol. Thiamine kinase (EC 2.7.1.89), no gene assigned.
- ATP + Thiamin monophosphate → ADP + Thiamine diphosphate in the cytosol. Thiamine-phosphate kinase (EC 2.7.4.16), encoded by JX_bin_9_GM001221.
- 2-Methyl-4-amino-5-hydroxymethylpyrimidine diphosphate + 4-Methyl-5-(2-phosphoethyl)-thiazole + H+ ⇌ Diphosphate + Thiamin monophosphate in the cytosol. Thiamine-phosphate diphosphorylase (EC 2.5.1.3), no gene assigned.
- Chorismate → 4-Hydroxybenzoate + Pyruvate in the cytosol. Chorismate pyruvate lyase (EC 4.1.3.40), no gene assigned.
- D-Ribulose 5-phosphate → 3,4-dihydroxy-2-butanone 4-phosphate + Formate in the cytosol. 3,4-Dihydroxy-2-butanone-4-phosphate synthase (EC 4.1.99.12), no gene assigned.
- 4-(1-D-Ribitylamino)-5-aminouracil + 3,4-dihydroxy-2-butanone 4-phosphate → 6,7-Dimethyl-8-(1-D-ribityl)lumazine + 2 H2O + Phosphate in the cytosol. Riboflavin synthase (EC 2.5.1.78, 2.5.1.9), no gene assigned.
- 2 6,7-Dimethyl-8-(1-D-ribityl)lumazine → 4-(1-D-Ribitylamino)-5-aminouracil + Riboflavin C17H20N4O6 in the cytosol. Riboflavin synthase (EC 2.5.1.9), no gene assigned.
- ATP + Riboflavin C17H20N4O6 → ADP + FMN C17H19N4O9P + H+ in the cytosol. Riboflavin kinase (EC 2.7.1.26), encoded by JX_bin_9_GM000555.
- ATP + FMN C17H19N4O9P + H+ → FAD + Diphosphate in the cytosol. FMN adenylyltransferase (EC 2.7.7.2), encoded by JX_bin_9_GM000555.
- GTP + 3 H2O → 2,5-Diamino-6-(ribosylamino)-4-(3H)-pyrimidinone 5'-phosphate + Formate + 2 H+ + Diphosphate in the cytosol. GTP cyclohydrolase II (25drapp) (EC 3.5.4.25), no gene assigned.
- 2,5-Diamino-6-(ribosylamino)-4-(3H)-pyrimidinone 5'-phosphate + H2O + H+ → 5-Amino-6-(5'-phosphoribosylamino)uracil + Ammonium in the cytosol. Diaminohydroxyphosphoribosylaminopryrimidine deaminase (25drapp) (EC 3.5.4.26), no gene assigned.
- 5-Amino-6-(5'-phosphoribosylamino)uracil + H+ + NADPH → 5-Amino-6-(5'-phosphoribitylamino)uracil + NADP+ in the cytosol. 5-amino-6-(5-phosphoribosylamino)uracil reductase (EC 1.1.1.193), no gene assigned.
- 5-Amino-6-(5'-phosphoribitylamino)uracil + H2O → 4-(1-D-Ribitylamino)-5-aminouracil + Phosphate in the cytosol. Pyrimidine phosphatase (EC 3.1.3.-, 3.1.3.104), no gene assigned.
- Chorismate ⇌ Isochorismate in the cytosol. Isochorismate synthase (EC 5.4.4.2), no gene assigned.
- 2-Succinyl-6-hydroxy-2,4-cyclohexadiene-1-carboxylate → H2O + O-Succinylbenzoate in the cytosol. O-succinylbenzoate-CoA synthase (EC 4.2.1.113), no gene assigned.
- Dihydroxyacetone phosphate + Iminoaspartate → 2 H2O + Phosphate + Quinolinate in the cytosol. Quinolinate synthase (EC 2.5.1.72), no gene assigned.
- 2 H+ + 5-Phospho-alpha-D-ribose 1-diphosphate + Quinolinate → CO2 + Nicotinate D-ribonucleotide + Diphosphate in the cytosol. Nicotinate-nucleotide diphosphorylase (carboxylating) (EC 2.4.2.19), no gene assigned.

Genes: JX_bin_9_GM001202, JX_bin_9_GM000058, JX_bin_9_GM000459, JX_bin_9_GM000180, JX_bin_9_GM000376, JX_bin_9_GM000547, JX_bin_9_GM000917, JX_bin_9_GM001159, JX_bin_9_GM001190, JX_bin_9_GM000788, JX_bin_9_GM001007, JX_bin_9_GM000406, JX_bin_9_GM001003, JX_bin_9_GM000925, JX_bin_9_GM001289, JX_bin_9_GM001330, JX_bin_9_GM000063, JX_bin_9_GM000555, JX_bin_9_GM000603, JX_bin_9_GM001172, JX_bin_9_GM000938, JX_bin_9_GM000880, JX_bin_9_GM000213, JX_bin_9_GM000833, JX_bin_9_GM001280, JX_bin_9_GM000966, JX_bin_9_GM000909, JX_bin_9_GM000296, JX_bin_9_GM000867, JX_bin_9_GM000232, JX_bin_9_GM001210, JX_bin_9_GM000377, JX_bin_9_GM000868, JX_bin_9_GM000432, JX_bin_9_GM000885, JX_bin_9_GM001211, JX_bin_9_GM000491, JX_bin_9_GM000288, JX_bin_9_GM001221, JX_bin_9_GM001389

Subsystem: Cofactor and Prosthetic Group Biosynthesis